Carnobacterium_maltaromaticum_S44_bc39_testmultiplegenomes (TheMEMOLab/SalmonMicrobialGenomeAtlas_SMGA): Pentose phosphate pathway
Organism: Carnobacterium maltaromaticum
18 reactions and 24 genes.

reaction | equation | compartment | EC | gene rule | PMID
Deoxyribokinase | ATP + 2-deoxy-D-ribose → 2-deoxy-D-ribose 5-phosphate(2-) + ADP + proton | cytosol | 2.7.1.15 | Carnobacterium_maltaromaticum_S44_bc39__testmultiplegenomes.RAST.CDS.3318 or Carnobacterium_maltaromaticum_S44_bc39__testmultiplegenomes.RAST.CDS.3319 | -
2-Deoxy-D-ribose-5-phosphate acetaldehyde-lyase | 2-deoxy-D-ribose 5-phosphate(2-) ⇌ Acetaldehyde + Glyceraldehyde 3-phosphate | cytosol | - | Carnobacterium_maltaromaticum_S44_bc39__testmultiplegenomes.RAST.CDS.3225 or Carnobacterium_maltaromaticum_S44_bc39__testmultiplegenomes.RAST.CDS.4326 or Carnobacterium_maltaromaticum_S44_bc39__testmultiplegenomes.RAST.CDS.2112 | -
Transaldolase | Glyceraldehyde 3-phosphate + Sedoheptulose 7-phosphate ⇌ D-Erythrose 4-phosphate + D-Fructose 6-phosphate | cytosol | 2.2.1.2 | Carnobacterium_maltaromaticum_S44_bc39__testmultiplegenomes.RAST.CDS.295 or Carnobacterium_maltaromaticum_S44_bc39__testmultiplegenomes.RAST.CDS.296 | -
Sedoheptulose 1,7-bisphosphate D-glyceraldehyde-3-phosphate-lyase | Sedoheptulose 1,7-bisphosphate ⇌ Dihydroxyacetone phosphate + D-Erythrose 4-phosphate | cytosol | 4.1.2, 4.1.2.13 | Carnobacterium_maltaromaticum_S44_bc39__testmultiplegenomes.RAST.CDS.225 or Carnobacterium_maltaromaticum_S44_bc39__testmultiplegenomes.RAST.CDS.224 | -
Transketolase | D-Erythrose 4-phosphate + D-xylulose 5-phosphate(2-) ⇌ D-Fructose 6-phosphate + Glyceraldehyde 3-phosphate | cytosol | 2.2.1.1 | Carnobacterium_maltaromaticum_S44_bc39__testmultiplegenomes.RAST.CDS.2276 or Carnobacterium_maltaromaticum_S44_bc39__testmultiplegenomes.RAST.CDS.2277 | -
Transketolase | alpha-D-Ribose 5-phosphate + D-xylulose 5-phosphate(2-) ⇌ Glyceraldehyde 3-phosphate + Sedoheptulose 7-phosphate | cytosol | 2.2.1.1 | Carnobacterium_maltaromaticum_S44_bc39__testmultiplegenomes.RAST.CDS.2277 or Carnobacterium_maltaromaticum_S44_bc39__testmultiplegenomes.RAST.CDS.2276 | -
ATPSedoheptulose 7-phosphate 1-phosphotransferase | ATP + Sedoheptulose 7-phosphate → ADP + proton + Sedoheptulose 1,7-bisphosphate | cytosol | 2.7.1, 2.7.1.11 | Carnobacterium_maltaromaticum_S44_bc39__testmultiplegenomes.RAST.CDS.1786 | -
2-Deoxy-D-Ribose 1-Phosphate 1, 5-Phosphomutase Ec:5.4.2.7 | 2-Deoxy-D-ribose 1-phosphate ⇌ 2-deoxy-D-ribose 5-phosphate(2-) | cytosol | - | Carnobacterium_maltaromaticum_S44_bc39__testmultiplegenomes.RAST.CDS.3216 or Carnobacterium_maltaromaticum_S44_bc39__testmultiplegenomes.RAST.CDS.1795 | -
Glucose 6-Phosphate Dehydrogenase | D-Glucose 6-phosphate + Nicotinamide adenine dinucleotide phosphate ⇌ 6-phospho-D-glucono-1,5-lactone + proton + Nicotinamide adenine dinucleotide phosphate - reduced | cytosol | 1.1.1.363, 1.1.1.49 | Carnobacterium_maltaromaticum_S44_bc39__testmultiplegenomes.RAST.CDS.2416 | -
6-Phosphogluconolactonase | 6-phospho-D-glucono-1,5-lactone + Water → 6-Phospho-D-gluconate + proton | cytosol | 3.1.1.31 | Carnobacterium_maltaromaticum_S44_bc39__testmultiplegenomes.RAST.CDS.929 | -
Phosphogluconate Dehydrogenase | 6-Phospho-D-gluconate + Nicotinamide adenine dinucleotide phosphate → Carbon dioxide + Nicotinamide adenine dinucleotide phosphate - reduced + D-ribulose 5-phosphate(2-) | cytosol | 1.1.1.351, 1.1.1.44 | (Carnobacterium_maltaromaticum_S44_bc39__testmultiplegenomes.RAST.CDS.2495 or Carnobacterium_maltaromaticum_S44_bc39__testmultiplegenomes.RAST.CDS.706 or Carnobacterium_maltaromaticum_S44_bc39__testmultiplegenomes.RAST.CDS.705) or (Carnobacterium_maltaromaticum_S44_bc39__testmultiplegenomes.RAST.CDS.705 or Carnobacterium_maltaromaticum_S44_bc39__testmultiplegenomes.RAST.CDS.706 or Carnobacterium_maltaromaticum_S44_bc39__testmultiplegenomes.RAST.CDS.2495) | -
Ribulose 5-Phosphate 3-Epimerase | D-ribulose 5-phosphate(2-) ⇌ D-xylulose 5-phosphate(2-) | cytosol | 5.1.3.1 | Carnobacterium_maltaromaticum_S44_bc39__testmultiplegenomes.RAST.CDS.1729 | -
Ribose-5-Phosphate Isomerase | alpha-D-Ribose 5-phosphate ⇌ D-ribulose 5-phosphate(2-) | cytosol | 5.3.1.6 | Carnobacterium_maltaromaticum_S44_bc39__testmultiplegenomes.RAST.CDS.715 | -
phosphogluconate dehydrogenase, NAD-dependent | 6-Phospho-D-gluconate + Nicotinamide adenine dinucleotide → Carbon dioxide + Nicotinamide adenine dinucleotide - reduced + D-ribulose 5-phosphate(2-) | cytosol | - | Carnobacterium_maltaromaticum_S44_bc39__testmultiplegenomes.RAST.CDS.705 or Carnobacterium_maltaromaticum_S44_bc39__testmultiplegenomes.RAST.CDS.2495 or Carnobacterium_maltaromaticum_S44_bc39__testmultiplegenomes.RAST.CDS.706 | -
gluconokinase | ATP + D-gluconate → 6-Phospho-D-gluconate + ADP + proton | cytosol | 2.7.1.12 | Carnobacterium_maltaromaticum_S44_bc39__testmultiplegenomes.RAST.CDS.707 | -
Phosphopentomutase | alpha-D-Ribose 1-phosphate ⇌ alpha-D-Ribose 5-phosphate | cytosol | 5.4.2, 5.4.2.2, 5.4.2.7 | Carnobacterium_maltaromaticum_S44_bc39__testmultiplegenomes.RAST.CDS.1795 or Carnobacterium_maltaromaticum_S44_bc39__testmultiplegenomes.RAST.CDS.3216 | -
Phosphoribosylpyrophosphate Synthetase | ATP + alpha-D-Ribose 5-phosphate ⇌ AMP + proton + 5-Phospho-alpha-D-ribose 1-diphosphate | cytosol | 2.7.6.1 | Carnobacterium_maltaromaticum_S44_bc39__testmultiplegenomes.RAST.CDS.569 or Carnobacterium_maltaromaticum_S44_bc39__testmultiplegenomes.RAST.CDS.220 | -
Ribokinase | ATP + D-ribose → ADP + proton + alpha-D-Ribose 5-phosphate | cytosol | 2.7.1.15 | Carnobacterium_maltaromaticum_S44_bc39__testmultiplegenomes.RAST.CDS.3319 or Carnobacterium_maltaromaticum_S44_bc39__testmultiplegenomes.RAST.CDS.3318 | -

Genes: Carnobacterium_maltaromaticum_S44_bc39__testmultiplegenomes.RAST.CDS.3318, Carnobacterium_maltaromaticum_S44_bc39__testmultiplegenomes.RAST.CDS.3319, Carnobacterium_maltaromaticum_S44_bc39__testmultiplegenomes.RAST.CDS.3225, Carnobacterium_maltaromaticum_S44_bc39__testmultiplegenomes.RAST.CDS.4326, Carnobacterium_maltaromaticum_S44_bc39__testmultiplegenomes.RAST.CDS.2112, Carnobacterium_maltaromaticum_S44_bc39__testmultiplegenomes.RAST.CDS.225, Carnobacterium_maltaromaticum_S44_bc39__testmultiplegenomes.RAST.CDS.224, Carnobacterium_maltaromaticum_S44_bc39__testmultiplegenomes.RAST.CDS.2416, Carnobacterium_maltaromaticum_S44_bc39__testmultiplegenomes.RAST.CDS.2495, Carnobacterium_maltaromaticum_S44_bc39__testmultiplegenomes.RAST.CDS.706, Carnobacterium_maltaromaticum_S44_bc39__testmultiplegenomes.RAST.CDS.705, Carnobacterium_maltaromaticum_S44_bc39__testmultiplegenomes.RAST.CDS.707, Carnobacterium_maltaromaticum_S44_bc39__testmultiplegenomes.RAST.CDS.1786, Carnobacterium_maltaromaticum_S44_bc39__testmultiplegenomes.RAST.CDS.929, Carnobacterium_maltaromaticum_S44_bc39__testmultiplegenomes.RAST.CDS.1795, Carnobacterium_maltaromaticum_S44_bc39__testmultiplegenomes.RAST.CDS.3216, Carnobacterium_maltaromaticum_S44_bc39__testmultiplegenomes.RAST.CDS.569, Carnobacterium_maltaromaticum_S44_bc39__testmultiplegenomes.RAST.CDS.220, Carnobacterium_maltaromaticum_S44_bc39__testmultiplegenomes.RAST.CDS.1729, Carnobacterium_maltaromaticum_S44_bc39__testmultiplegenomes.RAST.CDS.715, Carnobacterium_maltaromaticum_S44_bc39__testmultiplegenomes.RAST.CDS.295, Carnobacterium_maltaromaticum_S44_bc39__testmultiplegenomes.RAST.CDS.296, Carnobacterium_maltaromaticum_S44_bc39__testmultiplegenomes.RAST.CDS.2277, Carnobacterium_maltaromaticum_S44_bc39__testmultiplegenomes.RAST.CDS.2276